NAD de novo biosynthesis I (from aspartate) in an organism or community that the file does not name
Subsystem of C_symbiosum (DriesClose/Validation-PaRMMoSaHN), a genome-scale metabolic model of an organism or community that the file does not name. It holds 9 reactions and 5 genes.

1. ATP:nicotinamide-nucleotide adenylyltransferase, EC 2.7.7.18
   ATP + Nicotinamide ribonucleotide ⇌ PPi + NAD  (cytosol)
   Genes: NOEMGP_02545

2. L-Aspartic acid:oxygen oxidoreductase (deaminating), EC 1.4.3.16
   H2O + O2 + L-Aspartate → H2O2 + NH3 + Oxaloacetate  (cytosol)
   Genes: NOEMGP_18235

3. L-aspartate:oxygen oxidoreductase, EC 1.4.3.16
   O2 + L-Aspartate → H+ + H2O2 + Iminoaspartate  (cytosol)
   Genes: NOEMGP_18235

4. glycerone phosphate:iminosuccinate alkyltransferase (cyclizing), EC 2.5.1.72
   Iminoaspartate + Glycerone-phosphate → 2 H2O + Phosphate + Quinolinate  (cytosol)
   Genes: NOEMGP_18230

5. Nicotinate-nucleotide:pyrophosphate phosphoribosyltransferase (carboxylating), EC 2.4.2.19
   H+ + PRPP + Quinolinate → PPi + CO2 + Nicotinate ribonucleotide  (cytosol)
   Genes: NOEMGP_18240

6. ATP:nicotinamide-nucleotide adenylyltransferase, EC 2.7.7.18
   ATP + Nicotinate ribonucleotide ⇌ PPi + Deamido-NAD  (cytosol)
   Genes: NOEMGP_02545

7. deamido-NAD+:ammonia ligase (AMP-forming), EC 6.3.5.1
   NH3 + ATP + Deamido-NAD → PPi + 2 H+ + NAD + AMP  (cytosol)
   Genes: NOEMGP_07355

8. Deamido-NAD+:L-glutamine amido-ligase (AMP-forming), EC 6.3.5.1
   H2O + ATP + L-Glutamine + Deamido-NAD → PPi + 2 H+ + NAD + L-Glutamate + AMP  (cytosol)
   Genes: NOEMGP_07355

9. L-aspartate : fumarate oxidoreductase (deaminating), EC 1.4.3.16
   L-Aspartate + Fumarate → H+ + Succinate + Iminoaspartate  (cytosol)
   Genes: NOEMGP_18235

Genes: NOEMGP_02545, NOEMGP_07355, NOEMGP_18235, NOEMGP_18240, NOEMGP_18230